Pathway: Peptidoglycan biosynthesis - Escherichia coli KO11FL
KEGG pathway ekf00550
Organism: Escherichia coli KO11FL (Prokaryotes > Bacteria > Enterobacteria > Escherichia)
The steps and any description are KEGG's general ones. This genome's genes are matched to them by orthology.
Class: Metabolism > Glycan biosynthesis and metabolism

[Reactions]
UDP-N-acetyl-alpha-D-glucosamine => UDP-N-acetyl-3-(1-carboxyvinyl)-D-glucosamine. Phosphoenolpyruvate + UDP-N-acetyl-alpha-D-glucosamine <=> UDP-N-acetyl-3-(1-carboxyvinyl)-D-glucosamine + Orthophosphate (R00660, EC 2.5.1.7). Catalysed by UDP-N-acetylglucosamine 1-carboxyvinyltransferase: murA (KO11_06725).
UDP-N-acetyl-3-(1-carboxyvinyl)-D-glucosamine => UDP-N-acetylmuramate. UDP-N-acetylmuramate + NAD+ <=> UDP-N-acetyl-3-(1-carboxyvinyl)-D-glucosamine + NADH + H+ (R03191, EC 1.3.1.98). Catalysed by UDP-N-acetylmuramate dehydrogenase: murB (KO11_02490).
UDP-N-acetylmuramate => UDP-N-acetylmuramoyl-L-alanine. ATP + UDP-N-acetylmuramate + L-Alanine <=> ADP + Orthophosphate + UDP-N-acetylmuramoyl-L-alanine (R03193, EC 6.3.2.8). Catalysed by UDP-N-acetylmuramate--alanine ligase: murC (KO11_00440).
UDP-N-acetylmuramoyl-L-alanine => UDP-N-acetylmuramoyl-L-alanyl-D-glutamate. ATP + UDP-N-acetylmuramoyl-L-alanine + D-Glutamate <=> ADP + Orthophosphate + UDP-N-acetylmuramoyl-L-alanyl-D-glutamate (R02783, EC 6.3.2.9). Catalysed by UDP-N-acetylmuramoylalanine--D-glutamate ligase: murD (KO11_00425).
UDP-N-acetylmuramoyl-L-alanyl-gamma-D-glutamyl-L-lysine + D-Alanyl-D-alanine => UDPMurNAc(oyl-L-Ala-D-gamma-Glu-L-Lys-D-Ala-D-Ala). ATP + UDP-N-acetylmuramoyl-L-alanyl-gamma-D-glutamyl-L-lysine + D-Alanyl-D-alanine <=> ADP + Orthophosphate + UDPMurNAc(oyl-L-Ala-D-gamma-Glu-L-Lys-D-Ala-D-Ala) (R04573, EC 6.3.2.10). Catalysed by UDP-N-acetylmuramoyl-tripeptide--D-alanyl-D-alanine ligase: murF (KO11_00415).
UDPMurNAc(oyl-L-Ala-D-gamma-Glu-L-Lys-D-Ala-D-Ala) + di-trans,poly-cis-Undecaprenyl phosphate => MurAc(oyl-L-Ala-D-gamma-Glu-L-Lys-D-Ala-D-Ala)-diphospho-undecaprenol. UDPMurNAc(oyl-L-Ala-D-gamma-Glu-L-Lys-D-Ala-D-Ala) + di-trans,poly-cis-Undecaprenyl phosphate <=> UMP + MurAc(oyl-L-Ala-D-gamma-Glu-L-Lys-D-Ala-D-Ala)-diphospho-undecaprenol (R05629, EC 2.7.8.13). Catalysed by phospho-N-acetylmuramoyl-pentapeptide-transferase: mraY (KO11_00420).
MurAc(oyl-L-Ala-D-gamma-Glu-L-Lys-D-Ala-D-Ala)-diphospho-undecaprenol => Undecaprenyl-diphospho-N-acetylmuramoyl-(N-acetylglucosamine)-L-alanyl-gamma-D-glutamyl-L-lysyl-D-alanyl-D-alanine. MurAc(oyl-L-Ala-D-gamma-Glu-L-Lys-D-Ala-D-Ala)-diphospho-undecaprenol + UDP-N-acetyl-alpha-D-glucosamine <=> Undecaprenyl-diphospho-N-acetylmuramoyl-(N-acetylglucosamine)-L-alanyl-gamma-D-glutamyl-L-lysyl-D-alanyl-D-alanine + UDP (R05662, EC 2.4.1.227). Catalysed by UDP-N-acetylglucosamine--N-acetylmuramyl-(pentapeptide) pyrophosphoryl-undecaprenol N-acetylglucosamine transferase: murG (KO11_00435).
UDP-N-acetylmuramoyl-L-alanyl-D-glutamate => UDP-N-acetylmuramoyl-L-alanyl-gamma-D-glutamyl-meso-2,6-diaminopimelate. ATP + UDP-N-acetylmuramoyl-L-alanyl-D-glutamate + meso-2,6-Diaminoheptanedioate <=> ADP + Orthophosphate + UDP-N-acetylmuramoyl-L-alanyl-gamma-D-glutamyl-meso-2,6-diaminopimelate (R02788, EC 6.3.2.13). Catalysed by UDP-N-acetylmuramoyl-L-alanyl-D-glutamate--2,6-diaminopimelate ligase: murE (KO11_00410).
UDP-N-acetylmuramoyl-L-alanyl-gamma-D-glutamyl-meso-2,6-diaminopimelate + D-Alanyl-D-alanine => UDP-N-acetylmuramoyl-L-alanyl-D-glutamyl-6-carboxy-L-lysyl-D-alanyl-D-alanine. ATP + UDP-N-acetylmuramoyl-L-alanyl-gamma-D-glutamyl-meso-2,6-diaminopimelate + D-Alanyl-D-alanine <=> ADP + Orthophosphate + UDP-N-acetylmuramoyl-L-alanyl-D-glutamyl-6-carboxy-L-lysyl-D-alanyl-D-alanine (R04617, EC 6.3.2.10). Catalysed by UDP-N-acetylmuramoyl-tripeptide--D-alanyl-D-alanine ligase: murF.
UDP-N-acetylmuramoyl-L-alanyl-D-glutamyl-6-carboxy-L-lysyl-D-alanyl-D-alanine + di-trans,poly-cis-Undecaprenyl phosphate => Undecaprenyl-diphospho-N-acetylmuramoyl-L-alanyl-D-glutamyl-meso-2,6-diaminopimeloyl-D-alanyl-D-alanine. UDP-N-acetylmuramoyl-L-alanyl-D-glutamyl-6-carboxy-L-lysyl-D-alanyl-D-alanine + di-trans,poly-cis-Undecaprenyl phosphate <=> UMP + Undecaprenyl-diphospho-N-acetylmuramoyl-L-alanyl-D-glutamyl-meso-2,6-diaminopimeloyl-D-alanyl-D-alanine (R05630, EC 2.7.8.13). Catalysed by phospho-N-acetylmuramoyl-pentapeptide-transferase: mraY.
Undecaprenyl-diphospho-N-acetylmuramoyl-L-alanyl-D-glutamyl-meso-2,6-diaminopimeloyl-D-alanyl-D-alanine => Undecaprenyl-diphospho-N-acetylmuramoyl-(N-acetylglucosamine)-L-alanyl-D-glutamyl-meso-2,6-diaminopimeloyl-D-alanyl-D-alanine. Undecaprenyl-diphospho-N-acetylmuramoyl-L-alanyl-D-glutamyl-meso-2,6-diaminopimeloyl-D-alanyl-D-alanine + UDP-N-acetyl-alpha-D-glucosamine <=> Undecaprenyl-diphospho-N-acetylmuramoyl-(N-acetylglucosamine)-L-alanyl-D-glutamyl-meso-2,6-diaminopimeloyl-D-alanyl-D-alanine + UDP (R05032, EC 2.4.1.227). Catalysed by UDP-N-acetylglucosamine--N-acetylmuramyl-(pentapeptide) pyrophosphoryl-undecaprenol N-acetylglucosamine transferase: murG.
UDP-N-acetyl-3-(1-carboxyvinyl)-D-glucosamine => UDP-N-acetylmuramate. UDP-N-acetylmuramate + NADP+ <=> UDP-N-acetyl-3-(1-carboxyvinyl)-D-glucosamine + NADPH + H+ (R03192, EC 1.3.1.98). Catalysed by UDP-N-acetylmuramate dehydrogenase: murB.
D-Alanine <=> D-Alanyl-D-alanine. ATP + 2 D-Alanine <=> ADP + Orthophosphate + D-Alanyl-D-alanine (R01150, EC 6.3.2.4). Catalysed by D-alanine-D-alanine ligase: ddlB (KO11_00445), ddlA (KO11_21710).
trans,trans-Farnesyl diphosphate => di-trans,poly-cis-Undecaprenyl diphosphate. trans,trans-Farnesyl diphosphate + 8 Isopentenyl diphosphate <=> di-trans,poly-cis-Undecaprenyl diphosphate + 8 Diphosphate (R06447, EC 2.5.1.31). Catalysed by undecaprenyl diphosphate synthase: ispU (KO11_00840).
di-trans,poly-cis-Undecaprenyl diphosphate => di-trans,poly-cis-Undecaprenyl phosphate. di-trans,poly-cis-Undecaprenyl diphosphate + H2O <=> di-trans,poly-cis-Undecaprenyl phosphate + Orthophosphate (R05627, EC 3.6.1.27). Catalysed by undecaprenyl-diphosphatase: bacA (KO11_07430); undecaprenyl-diphosphatase: ybjG (KO11_19565).

[Other genes on the map]
mtgA (KO11_06630): monofunctional biosynthetic peptidoglycan transglycosylase [K03814; EC 2.4.99.28]
mrcA (KO11_05820): penicillin-binding protein 1a [K05366; EC 2.4.99.28, 3.4.16.4]
mrcB (KO11_00725): bifunctional glycosyl transferase/transpeptidase [K05365; EC 2.4.99.28, 3.4.16.4]
pbpC (KO11_10225): penicillin-binding protein 1C [K05367; EC 2.4.99.28]
mrdA (KO11_20495): penicillin-binding protein 2 [K05515; EC 3.4.16.4]
ftsI (KO11_00405): peptidoglycan synthase FtsI [K03587; EC 3.4.16.4]
dacC (KO11_19575): D-alanyl-D-alanine carboxypeptidase fraction C [K07258; EC 3.4.16.4]
dacA (KO11_20510): D-alanyl-D-alanine carboxypeptidase fraction A [K07258; EC 3.4.16.4]
dacD (KO11_12745): D-alanyl-D-alanine carboxypeptidase [K07258; EC 3.4.16.4]
dacB (KO11_06760): D-alanyl-D-alanine carboxypeptidase/endopeptidase [K07259; EC 3.4.16.4, 3.4.21.-]
yfeW (KO11_10665): putative periplasmic esterase [K21469; EC 3.4.16.4]
